ethylbenzene degradation (anaerobic) in an organism or community that the file does not name
Subsystem of GCA_030296915.1 (dienerlab/2026_strain_course), a genome-scale metabolic model of an organism or community that the file does not name. It holds 19 reactions and 1 gene.

- CoA + 3-Oxoadipyl-CoA → Acetyl-CoA + Succinyl-CoA in the cytosol. Succinyl-CoA:acetyl-CoA C-acyltransferase (EC 2.3.1.16, 2.3.1.9), encoded by AP028031_1_1643.
- Acetyl-CoA + Propionyl-CoA ⇌ CoA + 2-Methylacetoacetyl-CoA in the cytosol. acetyl-CoA:propanoyl-CoA 2-C-acetyltransferase (EC 2.3.1.16, 2.3.1.9), encoded by AP028031_1_1643.
- Acetyl-CoA + Butyryl-CoA ⇌ CoA + 3-Oxohexanoyl-CoA in the cytosol. butanoyl-CoA:acetyl-CoA C-butanoyltransferase (EC 2.3.1.16, 2.3.1.9), encoded by AP028031_1_1643.
- Acetyl-CoA + Octanoyl-CoA ⇌ CoA + 3-Oxodecanoyl-CoA in the cytosol. Octanoyl-CoA:acetyl-CoA C-acyltransferase (EC 2.3.1.16, 2.3.1.9), encoded by AP028031_1_1643.
- Acetyl-CoA + Myristoyl-CoA ⇌ CoA + 3-Oxopalmitoyl-CoA in the cytosol. myristoyl-CoA:acetylCoA C-myristoyltransferase (EC 2.3.1.16, 2.3.1.9), encoded by AP028031_1_1643.
- Acetyl-CoA + Decanoyl-CoA ⇌ CoA + 3-Oxododecanoyl-CoA in the cytosol. Decanoyl-CoA:acetyl-CoA C-acyltransferase (EC 2.3.1.16, 2.3.1.9), encoded by AP028031_1_1643.
- Acetyl-CoA + Hexanoyl-CoA ⇌ CoA + 3-Oxooctanoyl-CoA in the cytosol. Hexanoyl-CoA:acetyl-CoA C-acyltransferase (EC 2.3.1.16, 2.3.1.9), encoded by AP028031_1_1643.
- CoA + Benzoyl acetyl-CoA ⇌ H+ + Acetyl-CoA + Benzoyl-CoA in the cytosol. rxn03796 (EC 2.3.1.16, 2.3.1.9), encoded by AP028031_1_1643.
- Acetyl-CoA + Acyl-CoA ⇌ CoA + 3-Oxoacyl-CoA in the cytosol. Acyl-CoA:acetyl-CoA C-acyltransferase (EC 2.3.1.16, 2.3.1.9), encoded by AP028031_1_1643.
- Acetyl-CoA + Lauroyl-CoA ⇌ CoA + 3-Oxotetradecanoyl-CoA in the cytosol. Lauroyl-CoA:acetyl-CoA C-acyltransferase (EC 2.3.1.16, 2.3.1.9), encoded by AP028031_1_1643.
- Acetyl-CoA + OPC6-CoA ⇌ CoA + 3-Oxo-OPC8-CoA in the cytosol. rxn07681 (EC 2.3.1.16, 2.3.1.9), encoded by AP028031_1_1643.
- Acetyl-CoA + OPC4-CoA ⇌ CoA + 3-Oxo-OPC6-CoA in the cytosol. rxn07685 (EC 2.3.1.16, 2.3.1.9), encoded by AP028031_1_1643.
- Acetyl-CoA + (+)-7-Isojasmonic acid CoA ⇌ CoA + 3-Oxo-OPC4-CoA in the cytosol. rxn07689 (EC 2.3.1.16, 2.3.1.9), encoded by AP028031_1_1643.
- Acetyl-CoA + (4Z,7Z,10Z,13Z,16Z,19Z)-Docosahexaenoyl-CoA ⇌ CoA + (6Z,9Z,12Z,15Z,18Z,21Z)-3-Oxotetracosahexa-6,9,12,15,18,21-enoyl-CoA in the cytosol. rxn07727 (EC 2.3.1.16, 2.3.1.9), encoded by AP028031_1_1643.
- Acetyl-CoA + (4Z,7Z,10Z,13Z,16Z)-Docosapentaenoyl-CoA ⇌ CoA + (6Z,9Z,12Z,15Z,18Z)-3-Oxotetracosapenta-6,9,12,15,18-enoyl-CoA in the cytosol. rxn07743 (EC 2.3.1.16, 2.3.1.9), encoded by AP028031_1_1643.
- CoA + 7-Methyl-3-oxo-6-octenoyl-CoA ⇌ Acetyl-CoA + 5-Methylhex-4-enoyl-CoA in the cytosol. 7-methyl-3-oxo-6-octenoyl-CoA:acetyl-CoA C-acyltransferase (EC 2.3.1.16, 2.3.1.9), encoded by AP028031_1_1643.
- CoA + 5-Methyl-3-oxo-4-hexenoyl-CoA ⇌ H+ + Acetyl-CoA + Dimethylacryloyl-CoA in the cytosol. 3-methylcrotonyl-CoA:acetyl-CoA C-acyltransferase (EC 2.3.1.16, 2.3.1.9), encoded by AP028031_1_1643.
- CoA + 3alpha,7alpha-Dihydroxy-5beta-24-oxocholestanoyl-CoA → Propionyl-CoA + Chenodeoxyglycocholoyl-CoA in the cytosol. acetyl-CoA C-acyltransferase, putative / 3-ketoacyl-CoA thiolase, putative (EC 2.3.1.16, 2.3.1.9), encoded by AP028031_1_1643.
- CoA + 3-Oxostearoyl-CoA → H+ + Acetyl-CoA + Palmitoyl-CoA in the cytosol. 3-ketoacyl-CoA thiolase (EC 2.3.1.16, 2.3.1.9), encoded by AP028031_1_1643.